# Cardiolipin Biosynthesis CL(20:4(5Z,8Z,11Z,14Z)/18:0/18:4(6Z,9Z,12Z,15Z)/20:5(5Z,8Z,11Z,14Z,17Z)) (SMP0238625)

Organism: Homo sapiens
Category: Metabolite Pathway / Metabolic

## Reactions among these elements
1. Dihydroxyacetone phosphate + NADH => Glycerol 3-phosphate + NAD; enzyme: Glycerol-3-phosphate dehydrogenase [NAD(+)], cytoplasmic (GPD1)
2. Arachidonyl-CoA + Glycerol 3-phosphate => Coenzyme A + LysoPA(20:4(5Z,8Z,11Z,14Z)/0:0); enzyme: Glycerol-3-phosphate acyltransferase (GPAM)
3. LysoPA(20:4(5Z,8Z,11Z,14Z)/0:0) + Stearoyl-CoA => PA(20:4(5Z,8Z,11Z,14Z)/18:0) + Coenzyme A; enzyme: 1-Acyl-sn-glycerol-3-phosphate acyltransferase epsilon (AGPAT5)
4. Cytidine triphosphate + PA(20:4(5Z,8Z,11Z,14Z)/18:0) => Pyrophosphate + CDP-DG(20:4(5Z,8Z,11Z,14Z)/18:0); enzyme: Phosphatidate cytidylyltransferase 2 (CDS2)
5. CDP-DG(20:4(5Z,8Z,11Z,14Z)/18:0) + Glycerol 3-phosphate => PGP(20:4(5Z,8Z,11Z,14Z)/18:0) + Cytidine monophosphate; enzyme: CDP-diacylglycerol--glycerol-3-phosphate 3-phosphatidyltransferase, mitochondrial (PGS1)

## Proteins
Glycerol-3-phosphate dehydrogenase [NAD(+)], cytoplasmic (GPD1, P21695); 1-Acyl-sn-glycerol-3-phosphate acyltransferase epsilon (AGPAT5, Q9NUQ2); Phosphatidate cytidylyltransferase 2 (CDS2, O95674); CDP-diacylglycerol--glycerol-3-phosphate 3-phosphatidyltransferase, mitochondrial (PGS1, Q32NB8); Phosphatidylglycerophosphatase and protein-tyrosine phosphatase 1 (PTPMT1, Q8WUK0); Cardiolipin synthase (CRLS1, Q9UJA2); Glycerol-3-phosphate acyltransferase

## Genes in the diagram
GPAM

## Metabolites
Arachidonyl-CoA; CDP-DG(20:4(5Z,8Z,11Z,14Z)/18:0); Coenzyme A; Cytidine monophosphate; Cytidine triphosphate; Dihydroxyacetone phosphate; Glycerol 3-phosphate; Hydrogen Ion; LysoPA(20:4(5Z,8Z,11Z,14Z)/0:0); NAD; NADH; PA(20:4(5Z,8Z,11Z,14Z)/18:0); PG(16:0/16:0); PGP(20:4(5Z,8Z,11Z,14Z)/18:0); Phosphate; Pyrophosphate; Stearoyl-CoA; Water

## Description
Cardiolipin (CL) is an important component of the inner mitochondrial membrane where it constitutes about 20% of the total lipid composition. It is essential for the optimal function of numerous enzymes that are involved in mitochondrial energy metabolism (Wikipedia). Cardiolipin biosynthesis occurs mainly in the mitochondria, but there also exists an alternative synthesis route for CDP-diacylglycerol that takes place in the endoplasmic reticulum. This second route may supplement this pathway. All membrane-localized enzymes are coloured dark green in the image. First, dihydroxyacetone phosphate (or glycerone phosphate) from glycolysis is used by the cytosolic enzyme glycerol-3-phosphate dehydrogenase [NAD(+)] to synthesize sn-glycerol 3-phosphate. Second, the mitochondrial outer membrane enzyme glycerol-3-phosphate acyltransferase esterifies an acyl-group to the sn-1 position of sn-glycerol 3-phosphate to form 1-acyl-sn-glycerol 3-phosphate (lysophosphatidic acid or LPA). Third, the enzyme 1-acyl-sn-glycerol-3-phosphate acyltransferase converts LPA into phosphatidic acid (PA or 1,2-diacyl-sn-glycerol 3-phosphate) by esterifying an acyl-group to the sn-2 position of the glycerol backbone. PA is then transferred to the inner mitochondrial membrane to continue cardiolipin synthesis. Fourth, magnesium-dependent phosphatidate cytidylyltransferase catalyzes the conversion of PA into CDP-diacylglycerol. Fifth, CDP-diacylglycerol--glycerol-3-phosphate 3-phosphatidyltransferase synthesizes phosphatidylglycerophosphate (PGP). Sixth, phosphatidylglycerophosphatase and protein-tyrosine phosphatase dephosphorylates PGP to form phosphatidylglycerol (PG). Last, cardiolipin synthase catalyzes the synthesis of cardiolipin by transferring a phosphatidyl group from a second CDP-diacylglycerol to PG. It requires a divalent metal cation cofactor.

## References
PMID 16678169, PMID 21173190, PMID 22409430, PMID 18238778, PMID 16460752, PMID 24549054, PMID 7772607, PMID 14702039, PMID 17974005